# Phenylalanine, tyrosine and tryptophan biosynthesis - Serratia sp. AS13
KEGG pathway sra00400
Organism: Serratia sp. AS13 (Prokaryotes > Bacteria > Enterobacteria > Serratia)
Projected from a reference pathway through KEGG orthologs, so not all of it need apply to this organism.
Class: Metabolism > Amino acid metabolism

[Shikimate pathway, phosphoenolpyruvate + erythrose-4P => chorismate (module M00022, complete in this genome)]
Step 1: Phosphoenolpyruvate + D-Erythrose 4-phosphate => 2-Dehydro-3-deoxy-D-arabino-heptonate 7-phosphate. Phosphoenolpyruvate + D-Erythrose 4-phosphate + H2O <=> 2-Dehydro-3-deoxy-D-arabino-heptonate 7-phosphate + Orthophosphate (R01826, EC 2.5.1.54). Catalysed by 3-deoxy-7-phosphoheptulonate synthase: SerAS13_0803, SerAS13_1260, SerAS13_2115.
Step 2: 2-Dehydro-3-deoxy-D-arabino-heptonate 7-phosphate => 3-Dehydroquinate. 2-Dehydro-3-deoxy-D-arabino-heptonate 7-phosphate <=> 3-Dehydroquinate + Orthophosphate (R03083, EC 4.2.3.4). Catalysed by 3-dehydroquinate synthase: SerAS13_4697.
Step 3: 3-Dehydroquinate <=> 3-Dehydroshikimate. 3-Dehydroquinate <=> 3-Dehydroshikimate + H2O (R03084, EC 4.2.1.10). Catalysed by 3-dehydroquinate dehydratase II: SerAS13_4521.
Step 4: 3-Dehydroshikimate <=> Shikimate. Shikimate + NADP+ <=> 3-Dehydroshikimate + NADPH + H+ (R02413, EC 1.1.1.25). Catalysed by shikimate dehydrogenase: SerAS13_4353, SerAS13_4604.
Step 5: Shikimate => Shikimate 3-phosphate. ATP + Shikimate <=> ADP + Shikimate 3-phosphate (R02412, EC 2.7.1.71). Catalysed by shikimate kinase: SerAS13_0942, SerAS13_4698.
Step 6: Shikimate 3-phosphate <=> 5-O-(1-Carboxyvinyl)-3-phosphoshikimate. Phosphoenolpyruvate + Shikimate 3-phosphate <=> Orthophosphate + 5-O-(1-Carboxyvinyl)-3-phosphoshikimate (R03460, EC 2.5.1.19). Catalysed by 3-phosphoshikimate 1-carboxyvinyltransferase: SerAS13_1679.
Step 7: 5-O-(1-Carboxyvinyl)-3-phosphoshikimate => Chorismate. 5-O-(1-Carboxyvinyl)-3-phosphoshikimate <=> Chorismate + Orthophosphate (R01714, EC 4.2.3.5). Catalysed by chorismate synthase: SerAS13_3567.

[Tryptophan biosynthesis, chorismate => tryptophan (module M00023, complete in this genome)]
Step 1: Chorismate => Anthranilate. Chorismate + Ammonia <=> Anthranilate + Pyruvate + H2O (R00985, EC 4.1.3.27). Catalysed by anthranilate synthase component I: SerAS13_2663; anthranilate synthase component II: SerAS13_2664. Alternatively: Chorismate + L-Glutamine <=> Anthranilate + Pyruvate + L-Glutamate (R00986, EC 4.1.3.27). Catalysed by anthranilate synthase component I: SerAS13_2663; anthranilate synthase component II: SerAS13_2664.
Step 2: Anthranilate <=> N-(5-Phospho-D-ribosyl)anthranilate. N-(5-Phospho-D-ribosyl)anthranilate + Diphosphate <=> Anthranilate + 5-Phospho-alpha-D-ribose 1-diphosphate (R01073, EC 2.4.2.18). Catalysed by anthranilate phosphoribosyltransferase: SerAS13_2665.
Step 3: N-(5-Phospho-D-ribosyl)anthranilate <=> 1-(2-Carboxyphenylamino)-1-deoxy-D-ribulose 5-phosphate (R03509, EC 5.3.1.24). Catalysed by indole-3-glycerol phosphate synthase / phosphoribosylanthranilate isomerase: SerAS13_2666.
Step 4: 1-(2-Carboxyphenylamino)-1-deoxy-D-ribulose 5-phosphate <=> Indoleglycerol phosphate. 1-(2-Carboxyphenylamino)-1-deoxy-D-ribulose 5-phosphate <=> Indoleglycerol phosphate + CO2 + H2O (R03508, EC 4.1.1.48). Catalysed by indole-3-glycerol phosphate synthase / phosphoribosylanthranilate isomerase: SerAS13_2666.
Step 5: Indoleglycerol phosphate <=> L-Tryptophan. L-Serine + Indoleglycerol phosphate <=> L-Tryptophan + D-Glyceraldehyde 3-phosphate + H2O (R02722, EC 4.2.1.20). Catalysed by tryptophan synthase alpha chain: SerAS13_2668; tryptophan synthase beta chain: SerAS13_2667.

[Phenylalanine biosynthesis, chorismate => phenylpyruvate => phenylalanine (module M00024, complete in this genome)]
Step 1: Chorismate <=> Prephenate (R01715, EC 5.4.99.5). Catalysed by chorismate mutase: SerAS13_2014; chorismate mutase / prephenate dehydratase: SerAS13_0805; chorismate mutase / prephenate dehydrogenase: SerAS13_0804.
Step 2: Prephenate => Phenylpyruvate. Prephenate <=> Phenylpyruvate + H2O + CO2 (R01373, EC 4.2.1.51, 4.2.1.91). Catalysed by cyclohexadienyl dehydratase: SerAS13_4553; chorismate mutase / prephenate dehydratase: SerAS13_0805.
Step 3: Phenylpyruvate <=> L-Phenylalanine. L-Phenylalanine + 2-Oxoglutarate <=> Phenylpyruvate + L-Glutamate (R00694, EC 2.6.1.1, 2.6.1.57, 2.6.1.9). Catalysed by aspartate aminotransferase: SerAS13_1701; histidinol-phosphate aminotransferase: SerAS13_1586, SerAS13_2024; aromatic-amino-acid transaminase: SerAS13_3164, SerAS13_4549.

[Tyrosine biosynthesis, chorismate => HPP => tyrosine (module M00025, complete in this genome)]
Step 1: Chorismate <=> Prephenate. Reaction R01715 (SerAS13_2014, SerAS13_0805, SerAS13_0804), as in step 1 of module M00024.
Step 2: Prephenate <=> 3-(4-Hydroxyphenyl)pyruvate. Prephenate + NAD+ <=> 3-(4-Hydroxyphenyl)pyruvate + CO2 + NADH + H+ (R01728, EC 1.3.1.12). Catalysed by chorismate mutase / prephenate dehydrogenase: SerAS13_0804.
Step 3: 3-(4-Hydroxyphenyl)pyruvate <=> L-Tyrosine. L-Tyrosine + 2-Oxoglutarate <=> 3-(4-Hydroxyphenyl)pyruvate + L-Glutamate (R00734, EC 2.6.1.1, 2.6.1.57, 2.6.1.9). Catalysed by aspartate aminotransferase: SerAS13_1701; histidinol-phosphate aminotransferase: SerAS13_1586, SerAS13_2024; aromatic-amino-acid transaminase: SerAS13_3164, SerAS13_4549.

[Further reactions]
  Prephenate => L-Arogenate. Oxaloacetate + L-Arogenate <=> L-Aspartate + Prephenate (R01731, EC 2.6.1.57). Catalysed by aromatic-amino-acid transaminase: SerAS13_3164, SerAS13_4549.
  L-Arogenate => L-Phenylalanine. L-Arogenate <=> L-Phenylalanine + H2O + CO2 (R00691, EC 4.2.1.51, 4.2.1.91). Catalysed by cyclohexadienyl dehydratase: SerAS13_4553; chorismate mutase / prephenate dehydratase: SerAS13_0805.
  3-Dehydroshikimate => 3,4-Dihydroxybenzoate. 3-Dehydroshikimate <=> 3,4-Dihydroxybenzoate + H2O (R01627, EC 4.2.1.118). Catalysed by 3-dehydroshikimate dehydratase: SerAS13_2495.
  Shikimate <=> 3-Dehydroshikimate. Shikimate + PQQ <=> 3-Dehydroshikimate + PQQH2 (R02415, EC 1.1.5.8). Catalysed by quinate dehydrogenase (quinone): SerAS13_2395.
  Shikimate <=> 3-Dehydroshikimate. Shikimate + NAD+ <=> 3-Dehydroshikimate + NADH + H+ (R06847, EC 1.1.1.24). Catalysed by quinate/shikimate dehydrogenase (NAD+): SerAS13_2494.
  Indoleglycerol phosphate <=> Indole. Indoleglycerol phosphate <=> Indole + D-Glyceraldehyde 3-phosphate (R02340, EC 4.2.1.20). Catalysed by tryptophan synthase alpha chain: SerAS13_2668; tryptophan synthase beta chain: SerAS13_2667.
  Indole => L-Tryptophan. L-Serine + Indole <=> L-Tryptophan + H2O (R00674, EC 4.2.1.20). Catalysed by tryptophan synthase alpha chain: SerAS13_2668; tryptophan synthase beta chain: SerAS13_2667.
  Quinate <=> 3-Dehydroquinate. Quinate + NAD+ <=> 3-Dehydroquinate + NADH + H+ (R01872, EC 1.1.1.24). Catalysed by quinate/shikimate dehydrogenase (NAD+): SerAS13_2494.
  Quinate <=> 3-Dehydroquinate. Quinate + PQQ <=> PQQH2 + 3-Dehydroquinate (R01873, EC 1.1.5.8). Catalysed by quinate dehydrogenase (quinone): SerAS13_2395.

[Modules complete in this genome]
  Shikimate pathway, phosphoenolpyruvate + erythrose-4P => chorismate (M00022)
  Tryptophan biosynthesis, chorismate => tryptophan (M00023)
  Phenylalanine biosynthesis, chorismate => phenylpyruvate => phenylalanine (M00024)
  Tyrosine biosynthesis, chorismate => HPP => tyrosine (M00025)
